One subsystem of AGORA2 Streptococcus pneumoniae GA60080, a genome-scale metabolic model of Streptococcus pneumoniae GA60080, version 2.01: 123 reactions and 16 genes.

- 14-methyl-hexa-decanoyl-ACP + CoA <=> acyl carrier protein + fa12coa,Anteiso-C17:0 CoA Anteisoheptadecanoyl-CoA in the cytosol. 14-methyl-hexa-decanoyl-ACP[acyl-carrier-protein] transferase (EC 2.3.1.180), encoded by CN46_RS05230. MetaNetX MNXR53361.
- 2-methylbutanoyl-CoA(4-) + acyl carrier protein <=> 2-methylbutanoyl-ACP,2-methylbutyryl-ACP + CoA in the cytosol. 2-methylbutanoyl-CoA[acyl-carrier-protein] transferase (EC 2.3.1.180), encoded by CN46_RS05230. MetaNetX MNXR53357.
- 12-methyl-tetra-decanoyl-ACP + CoA <=> acyl carrier protein + fa4coa,Anteiso-C15:0 CoA Anteisopentadecanoyl-CoA in the cytosol. 12-methyl-tetra-decanoyl-ACP[acyl-carrier-protein] transferase (EC 2.3.1.180), encoded by CN46_RS05230. MetaNetX MNXR53360.
- acyl carrier protein + isobutyryl-CoA(4-) <=> 2-methylpropionyl-ACP,isobutyryl-ACP + CoA in the cytosol. 2-methylpropionyl-CoA[acyl-carrier-protein] transferase (EC 2.3.1.180), encoded by CN46_RS05230. MetaNetX MNXR53359.
- 14-methyl-pentadecanoyl-ACP + CoA <=> acyl carrier protein + fa6coa,Iso-C16:0 CoA Isohexadecanoyl-CoA in the cytosol. 14-methyl-pentadecanoyl-ACP[acyl-carrier-protein] transferase (EC 2.3.1.180), encoded by CN46_RS05230. MetaNetX MNXR53365.
- 15-methyl-hexa-decanoyl-ACP + CoA <=> acyl carrier protein + fa11coa, Iso-C17:0 CoA Isoheptadecanoyl-CoA in the cytosol. 15-methyl-hexa-decanoyl-ACP[acyl-carrier-protein] transferase (EC 2.3.1.180), encoded by CN46_RS05230. MetaNetX MNXR53363.
- 13-methyl-tetra-decanoyl-ACP + CoA <=> acyl carrier protein + fa3coa,Iso-C15:0 CoA Isopentadecanoyl-CoA in the cytosol. 13-methyl-tetra-decanoyl-ACP[acyl-carrier-protein] transferase (EC 2.3.1.180), encoded by CN46_RS05230. MetaNetX MNXR53362.
- 12-methyl-tridecanoyl-ACP + CoA <=> acyl carrier protein + fa1coa,Iso-C14:0 CoA Isotetradecanoyl-CoA in the cytosol. 12-methyl-tridecanoyl-ACP[acyl-carrier-protein] transferase (EC 2.3.1.180), encoded by CN46_RS05230. MetaNetX MNXR53364.
- acyl carrier protein + Isovaleryl-CoA <=> 3-methylbutanoyl-ACP,isovaleryl-ACP + CoA in the cytosol. 3-methylbutanoyl-CoA[acyl-carrier-protein] transferase (EC 2.3.1.180), encoded by CN46_RS05230. MetaNetX MNXR53358.
- CoA + Palmitoyl-ACP (n-C16:0ACP) <=> acyl carrier protein + Palmitoyl-CoA (n-C16:0CoA) in the cytosol. hexadecanoyl-ACP[acyl-carrier-protein] transferase (EC 2.3.1.180), encoded by CN46_RS05230. MetaNetX MNXR78083.
- CoA + Octadecanoyl-ACP (n-C18:0ACP) <=> acyl carrier protein + Stearoyl-CoA (n-C18:0CoA) in the cytosol. stearyl-ACP[acyl-carrier-protein] transferase (EC 2.3.1.180), encoded by CN46_RS05230. MetaNetX MNXR53368.
- CoA + Myristoyl-ACP (n-C14:0ACP) <=> acyl carrier protein + Tetradecanoyl-CoA (n-C14:0CoA) in the cytosol. tetradecanoyl-ACP[acyl-carrier-protein] transferase (EC 2.3.1.180), encoded by CN46_RS05230. MetaNetX MNXR53366.
- 1-tetradecanoyl-sn-glycerol 3-phosphate + Tetradecanoyl-CoA (n-C14:0CoA) => CoA + 1,2-ditetradecanoyl-sn-glycerol 3-phosphate in the cytosol. myristoyl-1-acylglycerol-3-phosphate O-acyltransferase (EC 2.3.1.51), encoded by CN46_RS10950. MetaNetX MNXR94333.
- CTP + H+ + 1,2-ditetradecanoyl-sn-glycerol 3-phosphate => CDP-1,2-ditetradecanoylglycerol + Diphosphate in the cytosol. CDP-diacylglycerol synthetase (n-C14:0) (EC 2.7.7.41), encoded by CN46_RS04480. MetaNetX MNXR82152.
- CDP-1,2-ditetradecanoylglycerol + Glycerol 3-phosphate => CMP + H+ + Phosphatidylglycerophosphate (ditetradecanoyl, n-C14:0) in the cytosol. Phosphatidylglycerol synthase (n-C14:0) (EC 2.7.8.5), encoded by CN46_RS13970. MetaNetX MNXR69693.
- H2O + Phosphatidylglycerophosphate (ditetradecanoyl, n-C14:0) => Phosphatidylglycerol (ditetradecanoyl, n-C14:0) + phosphate in the cytosol. phosphatidylglycerol phosphate phosphatase (n-C14:0) (EC 3.1.3.27), encoded by CN46_RS12510. MetaNetX MNXR94243.
- 2 Phosphatidylglycerol (ditetradecanoyl, n-C14:0) <=> cardiolipin (tetratetradecanoyl, n-C14:0) + Glycerol in the cytosol. myristoyl-cardiolipin synthase (EC 2.7.8.-), encoded by CN46_RS04160. MetaNetX MNXR94338.
- 2 Phosphatidylglycerol (dihexadecanoyl, n-C16:0) <=> cardiolipin (tetrahexadecanoyl, n-C16:0) + Glycerol in the cytosol. palmitoyl-cardiolipin synthase (EC 2.7.8.-), encoded by CN46_RS04160. MetaNetX MNXR80553.
- 2 Phosphatidylglycerol (dioctadecanoyl, n-C18:0) <=> cardiolipin (tetraoctadecanoyl, n-C18:0) + Glycerol in the cytosol. stearoyl-cardiolipin synthase (EC 2.7.8.-), encoded by CN46_RS04160. MetaNetX MNXR80555.
- 2 Phosphatidylglycerol (12-methyl-tetradecanoyl, anteiso-C15) <=> cardiolipin (12-methyl-tetradecanoyl, anteiso-C15) + Glycerol in the cytosol. anteisopentadecanoyl-cardiolipin synthase (EC 2.7.8.-), encoded by CN46_RS04160. MetaNetX MNXR80560.
- 2 Phosphatidylglycerol (14-methyl-hexadecanoyl, anteiso-C17) <=> cardiolipin (14-methyl-hexadecanoyl, anteiso-C17) + Glycerol in the cytosol. anteisoheptadecanoyl-cardiolipin synthase (EC 2.7.8.-), encoded by CN46_RS04160. MetaNetX MNXR80557.
- 2 Phosphatidylglycerol (12-methyltridecanoyl, iso-C14) <=> cardiolipin (12-methyl-tridecanoyl, iso-C14) + Glycerol in the cytosol. isotetradecanoyl-cardiolipin synthase (EC 2.7.8.-), encoded by CN46_RS04160. MetaNetX MNXR80558.
- 2 Phosphatidylglycerol (13-methyltetradecanoyl, iso-C15) <=> cardiolipin (13-methyl-tetradecanoyl, iso-C15) + Glycerol in the cytosol. isopentadecanoyl-cardiolipin synthase (EC 2.7.8.-), encoded by CN46_RS04160. MetaNetX MNXR80559.
- 2 Phosphatidylglycerol (14-methylpentadecanoyl, iso-C16) <=> cardiolipin (14-methyl-pentadecanoyl, iso-C16) + Glycerol in the cytosol. isohexadecanoyl-cardiolipin synthase (EC 2.7.8.-), encoded by CN46_RS04160. MetaNetX MNXR80561.
- 2 Phosphatidylglycerol (15-methyl-hexadecanoyl, iso-C17) <=> cardiolipin (15-methyl-hexadecanoyl, iso-C17) + Glycerol in the cytosol. isoheptadecanoyl-cardiolipin synthase (EC 2.7.8.-), encoded by CN46_RS04160. MetaNetX MNXR80556.
- Glycerol + NAD+ => glycerone + H+ + NADH in the cytosol. Glycerol dehydrogenase (EC 1.1.1.6), encoded by CN46_RS04450. MetaNetX MNXR69172.
- ATP + Glycerol => ADP + Glycerol 3-phosphate + H+ in the cytosol. Glycerol Kinase (EC 2.7.1.30), encoded by CN46_RS13795. Rhea 21647; KEGG R00847; MetaNetX MNXR100348.
- Dodecanoyl-ACP (n-C12:0ACP) + Glycerol 3-phosphate => 1-acyl-sn-glycerol 3-phosphate(2-) + acyl carrier protein in the cytosol. glycerol-3-phosphate acyltransferase (C12:0) (EC 2.3.1.15), encoded by CN46_RS05975 and CN46_RS07290. MetaNetX MNXR55513.
- 1-acyl-sn-glycerol 3-phosphate(2-) + Dodecanoyl-ACP (n-C12:0ACP) => acyl carrier protein + 1,2-didodecanoyl-sn-glycerol 3-phosphate in the cytosol. 1-tetradecanoyl-sn-glycerol 3-phosphate O-acyltransferase (n-C12:0) (EC 2.3.1.51), encoded by CN46_RS10950. MetaNetX MNXR68311.
- CTP + H+ + 1,2-didodecanoyl-sn-glycerol 3-phosphate => CDP-1,2-didodecanoylglycerol + Diphosphate in the cytosol. CDP-diacylglycerol synthetase (n-C12:0) (EC 2.7.7.41), encoded by CN46_RS04480. MetaNetX MNXR68647.
- CDP-1,2-didodecanoylglycerol + Glycerol 3-phosphate => CMP + H+ + Phosphatidylglycerophosphate (didodecanoyl, n-C12:0) in the cytosol. Phosphatidylglycerol synthase (n-C12:0) (EC 2.7.8.5), encoded by CN46_RS13970. MetaNetX MNXR69692.
- H2O + Phosphatidylglycerophosphate (didodecanoyl, n-C12:0) => Phosphatidylglycerol (didodecanoyl, n-C12:0) + phosphate in the cytosol. phosphatidylglycerol phosphate phosphatase (n-C14:0) (EC 3.1.3.27), encoded by CN46_RS12510. MetaNetX MNXR69680.
- Glycerol 3-phosphate + Myristoyl-ACP (n-C14:0ACP) => 1-tetradecanoyl-sn-glycerol 3-phosphate + acyl carrier protein in the cytosol. glycerol-3-phosphate acyltransferase (C14:0) (EC 2.3.1.15), encoded by CN46_RS07290 and CN46_RS05975. MetaNetX MNXR69065.
- 1-tetradecanoyl-sn-glycerol 3-phosphate + Myristoyl-ACP (n-C14:0ACP) => acyl carrier protein + 1,2-ditetradecanoyl-sn-glycerol 3-phosphate in the cytosol. 1-tetradecanoyl-sn-glycerol 3-phosphate O-acyltransferase (n-C14:0) (EC 2.3.1.51), encoded by CN46_RS10950. MetaNetX MNXR81582.
- Glycerol 3-phosphate + cis-tetradec-7-enoyl-[acyl-carrier protein] (n-C14:1) => 1-tetradec-7-enoyl-sn-glycerol 3-phosphate + acyl carrier protein in the cytosol. glycerol-3-phosphate acyltransferase (C14:1) (EC 2.3.1.15), encoded by CN46_RS07290 and CN46_RS05975. MetaNetX MNXR69066.
- 1-tetradec-7-enoyl-sn-glycerol 3-phosphate + cis-tetradec-7-enoyl-[acyl-carrier protein] (n-C14:1) => acyl carrier protein + 1,2-ditetradec-7-enoyl-sn-glycerol 3-phosphate in the cytosol. 1-tetradec-7-enoyl-sn-glycerol 3-phosphate O-acyltransferase (n-C14:1) (EC 2.3.1.51), encoded by CN46_RS10950. MetaNetX MNXR68313.
- CTP + H+ + 1,2-ditetradec-7-enoyl-sn-glycerol 3-phosphate => CDP-1,2-ditetradec-7-enoylglycerol + Diphosphate in the cytosol. CDP-diacylglycerol synthetase (n-C14:1) (EC 2.7.7.41), encoded by CN46_RS04480. MetaNetX MNXR68649.
- CDP-1,2-ditetradec-7-enoylglycerol + Glycerol 3-phosphate => CMP + H+ + Phosphatidylglycerophosphate (ditetradec-7-enoyl, n-C14:1) in the cytosol. Phosphatidylglycerol synthase (n-C14:1) (EC 2.7.8.5), encoded by CN46_RS13970. MetaNetX MNXR69694.
- H2O + Phosphatidylglycerophosphate (ditetradec-7-enoyl, n-C14:1) => Phosphatidylglycerol (ditetradec-7-enoyl, n-C14:1) + phosphate in the cytosol. phosphatidylglycerol phosphate phosphatase (n-C14:1) (EC 3.1.3.27), encoded by CN46_RS12510. MetaNetX MNXR94244.
- Glycerol 3-phosphate + Palmitoyl-ACP (n-C16:0ACP) => 1-hexadecanoyl-sn-glycerol 3-phosphate + acyl carrier protein in the cytosol. glycerol-3-phosphate acyltransferase (C16:0) (EC 2.3.1.15), encoded by CN46_RS05975 and CN46_RS07290. MetaNetX MNXR69067.
- 1-hexadecanoyl-sn-glycerol 3-phosphate + Palmitoyl-CoA (n-C16:0CoA) => CoA + 1,2-dihexadecanoyl-sn-glycerol 3-phosphate in the cytosol. palmitoyl-1-acylglycerol-3-phosphate O-acyltransferase (EC 2.3.1.51), encoded by CN46_RS10950. MetaNetX MNXR94332.
- CTP + H+ + 1,2-dihexadecanoyl-sn-glycerol 3-phosphate => CDP-1,2-dihexadecanoylglycerol + Diphosphate in the cytosol. CDP-diacylglycerol synthetase (n-C16:0) (EC 2.7.7.41), encoded by CN46_RS04480. MetaNetX MNXR82153.
- CDP-1,2-dihexadecanoylglycerol + Glycerol 3-phosphate => CMP + H+ + Phosphatidylglycerophosphate (dihexadecanoyl, n-C16:0) in the cytosol. Phosphatidylglycerol synthase (n-C16:0) (EC 2.7.8.5), encoded by CN46_RS13970. MetaNetX MNXR69695.
- H2O + Phosphatidylglycerophosphate (dihexadecanoyl, n-C16:0) => Phosphatidylglycerol (dihexadecanoyl, n-C16:0) + phosphate in the cytosol. phosphatidylglycerol phosphate phosphatase (n-C16:0) (EC 3.1.3.27), encoded by CN46_RS12510. MetaNetX MNXR69683.
- 1-hexadecanoyl-sn-glycerol 3-phosphate + Palmitoyl-ACP (n-C16:0ACP) => acyl carrier protein + 1,2-dihexadecanoyl-sn-glycerol 3-phosphate in the cytosol. 1-hexadecanoyl-sn-glycerol 3-phosphate O-acyltransferase (n-C16:0) (EC 2.3.1.51), encoded by CN46_RS10950. MetaNetX MNXR81583.
- Glycerol 3-phosphate + cis-hexadec-9-enoyl-[acyl-carrier protein] (n-C16:1) => 1-hexadec-9-enoyl-sn-glycerol 3-phosphate + acyl carrier protein in the cytosol. glycerol-3-phosphate acyltransferase (C16:1) (EC 2.3.1.15), encoded by CN46_RS07290 and CN46_RS05975. MetaNetX MNXR82925.
- 1-hexadec-9-enoyl-sn-glycerol 3-phosphate + cis-hexadec-9-enoyl-[acyl-carrier protein] (n-C16:1) => acyl carrier protein + 1,2-dihexadec-9-enoyl-sn-glycerol 3-phosphate in the cytosol. 1-hexadec-7-enoyl-sn-glycerol 3-phosphate O-acyltransferase (n-C16:1) (EC 2.3.1.51), encoded by CN46_RS10950. MetaNetX MNXR81585.
- CTP + H+ + 1,2-dihexadec-9-enoyl-sn-glycerol 3-phosphate => CDP-1,2-dihexadec-9-enoylglycerol + Diphosphate in the cytosol. CDP-diacylglycerol synthetase (n-C16:1) (EC 2.7.7.41), encoded by CN46_RS04480. MetaNetX MNXR68652.
- CDP-1,2-dihexadec-9-enoylglycerol + Glycerol 3-phosphate => CMP + H+ + Phosphatidylglycerophosphate (dihexadec-9-enoyl, n-C16:1) in the cytosol. Phosphatidylglycerol synthase (n-C16:1) (EC 2.7.8.5), encoded by CN46_RS13970. MetaNetX MNXR69697.
- H2O + Phosphatidylglycerophosphate (dihexadec-9-enoyl, n-C16:1) => Phosphatidylglycerol (dihexadec-9-enoyl, n-C16:1) + phosphate in the cytosol. phosphatidylglycerol phosphate phosphatase (n-C16:1) (EC 3.1.3.27), encoded by CN46_RS12510. MetaNetX MNXR69685.
- Glycerol 3-phosphate + Octadecanoyl-ACP (n-C18:0ACP) => 1-octadecanoyl-sn-glycerol 3-phosphate + acyl carrier protein in the cytosol. glycerol-3-phosphate acyltransferase (C18:0) (EC 2.3.1.15), encoded by CN46_RS07290 and CN46_RS05975. MetaNetX MNXR82926.
- 1-octadecanoyl-sn-glycerol 3-phosphate + Stearoyl-CoA (n-C18:0CoA) => CoA + 1,2-dioctadecanoyl-sn-glycerol 3-phosphate in the cytosol. stearoyl-1-acylglycerol-3-phosphate O-acyltransferase (EC 2.3.1.51), encoded by CN46_RS10950. MetaNetX MNXR94334.
- CTP + H+ + 1,2-dioctadecanoyl-sn-glycerol 3-phosphate => CDP-1,2-dioctadecanoylglycerol + Diphosphate in the cytosol. CDP-diacylglycerol synthetase (n-C18:0) (EC 2.7.7.41), encoded by CN46_RS04480. MetaNetX MNXR82154.
- CDP-1,2-dioctadecanoylglycerol + Glycerol 3-phosphate => CMP + H+ + Phosphatidylglycerophosphate (dioctadecanoyl, n-C18:0) in the cytosol. Phosphatidylglycerol synthase (n-C18:0) (EC 2.7.8.5), encoded by CN46_RS13970. MetaNetX MNXR69698.
- H2O + Phosphatidylglycerophosphate (dioctadecanoyl, n-C18:0) => Phosphatidylglycerol (dioctadecanoyl, n-C18:0) + phosphate in the cytosol. phosphatidylglycerol phosphate phosphatase (n-C18:0) (EC 3.1.3.27), encoded by CN46_RS12510. MetaNetX MNXR69686.
- CDP-1,2-dioctadecanoylglycerol + L-serine => CMP + H+ + phosphatidylserine (dioctadecanoyl, n-C18:0) in the cytosol. Phosphatidylserine syntase (n-C18:0) (EC 2.7.8.8), no gene assigned. MetaNetX MNXR69817.
- H+ + phosphatidylserine (dioctadecanoyl, n-C18:0) => CO2 + phosphatidylethanolamine (dioctadecanoyl, n-C18:0) in the cytosol. Phosphatidylserine decarboxylase (n-C18:0) (EC 4.1.1.65), no gene assigned. MetaNetX MNXR69806.
- H2O + 1,2-dioctadecanoyl-sn-glycerol 3-phosphate => 1,2-Diacyl-sn-glycerol (dioctadecanoyl, n-C18:0) + phosphate in the cytosol. Phosphatidate phosphatase (n-C18:0) (EC 3.1.3.4), no gene assigned. MetaNetX MNXR94236.
- 1,2-Diacyl-sn-glycerol (dioctadecanoyl, n-C18:0) + ATP => ADP + H+ + 1,2-dioctadecanoyl-sn-glycerol 3-phosphate in the cytosol. diacylglycerol kinase (n-C18:0) (EC 2.7.1.107), encoded by CN46_RS07875. MetaNetX MNXR94183.
- 1-octadecanoyl-sn-glycerol 3-phosphate + Octadecanoyl-ACP (n-C18:0ACP) => acyl carrier protein + 1,2-dioctadecanoyl-sn-glycerol 3-phosphate in the cytosol. 1-octadecanoyl-sn-glycerol 3-phosphate O-acyltransferase (n-C18:0) (EC 2.3.1.51), encoded by CN46_RS10950. MetaNetX MNXR81586.
- Glycerol 3-phosphate + cis-octadec-11-enoyl-[acyl-carrier protein] (n-C18:1) => 1-octadec-11-enoyl-sn-glycerol 3-phosphate + acyl carrier protein in the cytosol. glycerol-3-phosphate acyltransferase (C18:1) (EC 2.3.1.15), encoded by CN46_RS07290 and CN46_RS05975. MetaNetX MNXR82928.
- 1-octadec-11-enoyl-sn-glycerol 3-phosphate + cis-octadec-11-enoyl-[acyl-carrier protein] (n-C18:1) => acyl carrier protein + 1,2-dioctadec-11-enoyl-sn-glycerol 3-phosphate in the cytosol. 1-octadec-7-enoyl-sn-glycerol 3-phosphate O-acyltransferase (n-C18:1) (EC 2.3.1.51), encoded by CN46_RS10950. MetaNetX MNXR81588.
- CTP + H+ + 1,2-dioctadec-11-enoyl-sn-glycerol 3-phosphate => CDP-1,2-dioctadec-11-enoylglycerol + Diphosphate in the cytosol. CDP-diacylglycerol synthetase (n-C18:1) (EC 2.7.7.41), encoded by CN46_RS04480. MetaNetX MNXR68654.
- CDP-1,2-dioctadec-11-enoylglycerol + Glycerol 3-phosphate => CMP + H+ + Phosphatidylglycerophosphate (dioctadec-11-enoyl, n-C18:1) in the cytosol. Phosphatidylglycerol synthase (n-C18:1) (EC 2.7.8.5), encoded by CN46_RS13970. MetaNetX MNXR69699.
- H2O + Phosphatidylglycerophosphate (dioctadec-11-enoyl, n-C18:1) => Phosphatidylglycerol (dioctadec-11-enoyl, n-C18:1) + phosphate in the cytosol. phosphatidylglycerol phosphate phosphatase (n-C18:1) (EC 3.1.3.27), encoded by CN46_RS12510. MetaNetX MNXR69687.
- fa4coa,Anteiso-C15:0 CoA Anteisopentadecanoyl-CoA + Glycerol 3-phosphate + H+ => 1-anteisopentadecanoyl-sn-glycerol 3-phosphate (12-methyl-tetradecanoyl, anteiso-C15) + CoA in the cytosol. anteisopentadecanoyl-glycerol-3-phosphate O-acyltransferase (EC 2.3.1.15), encoded by CN46_RS07290 and CN46_RS05975. MetaNetX MNXR28666.
- 1-anteisopentadecanoyl-sn-glycerol 3-phosphate (12-methyl-tetradecanoyl, anteiso-C15) + fa4coa,Anteiso-C15:0 CoA Anteisopentadecanoyl-CoA => CoA + H+ + 1,2-dianteisopentadecanoyl-sn-glycerol 3-phosphate (12-methyl-tetradecanoyl, anteiso-C15) in the cytosol. anteisopentadecanoyl-1-acylglycerol-3-phosphate O-acyltransferase (EC 2.3.1.51), encoded by CN46_RS10950. MetaNetX MNXR28675.
- CTP + H+ + 1,2-dianteisopentadecanoyl-sn-glycerol 3-phosphate (12-methyl-tetradecanoyl, anteiso-C15) => CDP-1,2-dianteisopentadecanoylglycerol (12-methyl-tetradecanoyl, anteiso-C15) + Diphosphate in the cytosol. anteisopentadecanoyl-phosphatidate cytidylyltransferase (EC 2.7.7.41), encoded by CN46_RS04480. MetaNetX MNXR80505.
- CDP-1,2-dianteisopentadecanoylglycerol (12-methyl-tetradecanoyl, anteiso-C15) + Glycerol 3-phosphate => CMP + H+ + Phosphatidylglycerophosphate (12-methyl-tetradecanoyl, anteiso-C15) in the cytosol. anteisopentadecanoyl-CDPdiacylglycerolsn-glycerol-3-phosphate 3-phosphatidyltransferase (EC 2.7.8.5), encoded by CN46_RS13970. MetaNetX MNXR28720.
- H2O + Phosphatidylglycerophosphate (12-methyl-tetradecanoyl, anteiso-C15) => Phosphatidylglycerol (12-methyl-tetradecanoyl, anteiso-C15) + phosphate in the cytosol. anteisopentadecanoyl-Phosphatidylglycerophosphate phosphohydrolase (EC 3.1.3.27), encoded by CN46_RS12510. MetaNetX MNXR28726.
- fa12coa,Anteiso-C17:0 CoA Anteisoheptadecanoyl-CoA + Glycerol 3-phosphate => 1-anteisoheptadecanoyl-sn-glycerol 3-phosphate (14-methyl-hexadecanoyl, anteiso-C17) + CoA in the cytosol. anteisoheptadecanoyl-glycerol-3-phosphate O-acyltransferase (EC 2.3.1.15), encoded by CN46_RS07290 and CN46_RS05975. MetaNetX MNXR28663.
- 1-anteisoheptadecanoyl-sn-glycerol 3-phosphate (14-methyl-hexadecanoyl, anteiso-C17) + fa12coa,Anteiso-C17:0 CoA Anteisoheptadecanoyl-CoA => CoA + 1,2-dianteisoheptadecanoyl-sn-glycerol 3-phosphate (14-methyl-hexadecanoyl, anteiso-C17) in the cytosol. anteisoheptadecanoyl-1-acylglycerol-3-phosphate O-acyltransferase (EC 2.3.1.51), encoded by CN46_RS10950. MetaNetX MNXR28671.
- CTP + H+ + 1,2-dianteisoheptadecanoyl-sn-glycerol 3-phosphate (14-methyl-hexadecanoyl, anteiso-C17) => CDP-1,2-dianteisoheptadecanoylglycerol (14-methyl-hexadecanoyl, anteiso-C17) + Diphosphate in the cytosol. anteisoheptadecanoyl-phosphatidate cytidylyltransferase (EC 2.7.7.41), encoded by CN46_RS04480. MetaNetX MNXR80502.
- CDP-1,2-dianteisoheptadecanoylglycerol (14-methyl-hexadecanoyl, anteiso-C17) + Glycerol 3-phosphate => CMP + H+ + Phosphatidylglycerophosphate (14-methyl-hexadecanoyl, anteiso-C17) in the cytosol. anteisoheptadecanoyl-CDPdiacylglycerolsn-glycerol-3-phosphate 3-phosphatidyltransferase (EC 2.7.8.5), encoded by CN46_RS13970. MetaNetX MNXR28717.
- H2O + Phosphatidylglycerophosphate (14-methyl-hexadecanoyl, anteiso-C17) => Phosphatidylglycerol (14-methyl-hexadecanoyl, anteiso-C17) + phosphate in the cytosol. anteisoheptadecanoyl-Phosphatidylglycerophosphate phosphohydrolase (EC 3.1.3.27), encoded by CN46_RS12510. MetaNetX MNXR28723.
- CDP-1,2-dianteisoheptadecanoylglycerol (14-methyl-hexadecanoyl, anteiso-C17) + L-serine => CMP + H+ + Phosphatidylserine (14-methyl-hexadecanoyl, anteiso-C17) in the cytosol. anteisoheptadecanoyl-CDPdiacylglycerol-serine O-phosphatidyltransferase (EC 2.7.8.8), no gene assigned. MetaNetX MNXR28684.
- H+ + Phosphatidylserine (14-methyl-hexadecanoyl, anteiso-C17) => CO2 + Phosphatidylethanolamine (14-methyl-hexadecanoyl, anteiso-C17) in the cytosol. anteisoheptadecanoyl-phosphatidylserine decarboxylase (EC 4.1.1.65), no gene assigned. MetaNetX MNXR28690.
- H2O + 1,2-dianteisoheptadecanoyl-sn-glycerol 3-phosphate (14-methyl-hexadecanoyl, anteiso-C17) => 1,2-Dianteisoheptadecanoyl-sn-glycerol + phosphate in the cytosol. anteisoheptadecanoyl-phosphatidic acid phosphatase (EC 3.1.3.4), no gene assigned. MetaNetX MNXR28696.
- 1,2-Dianteisoheptadecanoyl-sn-glycerol + UDPglucose <=> H+ + Monoglucosyl-1,2 dianteisoheptadecanoylglycerol + UDP in the cytosol. anteisoheptadecanoyl-UDP-glucosyltransferase (monoglucosyl), no gene assigned. MetaNetX MNXR80529.
- Monoglucosyl-1,2 dianteisoheptadecanoylglycerol + UDPglucose <=> Diglucosyl-1,2 dianteisoheptadecanoylglycerol + H+ + UDP in the cytosol. anteisoheptadecanoyl-UDP-glucosyltransferase (diglucosyl), no gene assigned. MetaNetX MNXR80520.
- 1,2-Dianteisoheptadecanoyl-sn-glycerol + ATP => ADP + H+ + 1,2-dianteisoheptadecanoyl-sn-glycerol 3-phosphate (14-methyl-hexadecanoyl, anteiso-C17) in the cytosol. anteisoheptadecanoyl-Diacylglycerol kinase (EC 2.7.1.107), encoded by CN46_RS07875. MetaNetX MNXR28711.
- Glycerol 3-phosphate + H+ + fa1coa,Iso-C14:0 CoA Isotetradecanoyl-CoA => 1-isotetradecanoyl-sn-glycerol 3-phosphate (12-methyl-tridecanoyl, iso-C14) + CoA in the cytosol. isotetradecanoyl-glycerol-3-phosphate O-acyltransferase (EC 2.3.1.15), encoded by CN46_RS05975 and CN46_RS07290. MetaNetX MNXR28664.
- 1-isotetradecanoyl-sn-glycerol 3-phosphate (12-methyl-tridecanoyl, iso-C14) + fa1coa,Iso-C14:0 CoA Isotetradecanoyl-CoA => CoA + H+ + 1,2-diisotetradecanoyl-sn-glycerol 3-phosphate (12-methyl-tridecanoyl, iso-C14) in the cytosol. isotetradecanoyl-1-acylglycerol-3-phosphate O-acyltransferase (EC 2.3.1.51), encoded by CN46_RS10950. MetaNetX MNXR28673.
- CTP + H+ + 1,2-diisotetradecanoyl-sn-glycerol 3-phosphate (12-methyl-tridecanoyl, iso-C14) => CDP-1,2-diisotetradecanoylglycerol (12-methyl-tridecanoyl, iso-C14) + Diphosphate in the cytosol. isotetradecanoyl-phosphatidate cytidylyltransferase (EC 2.7.7.41), encoded by CN46_RS04480. MetaNetX MNXR80503.
- CDP-1,2-diisotetradecanoylglycerol (12-methyl-tridecanoyl, iso-C14) + Glycerol 3-phosphate => CMP + H+ + Phosphatidylglycerophosphate (12-methyltridecanoyl, iso-C14) in the cytosol. isotetradecanoyl-CDPdiacylglycerolsn-glycerol-3-phosphate 3-phosphatidyltransferase (EC 2.7.8.5), encoded by CN46_RS13970. MetaNetX MNXR28718.
- H2O + Phosphatidylglycerophosphate (12-methyltridecanoyl, iso-C14) => Phosphatidylglycerol (12-methyltridecanoyl, iso-C14) + phosphate in the cytosol. isotetradecanoyl-Phosphatidylglycerophosphate phosphohydrolase (EC 3.1.3.27), encoded by CN46_RS12510. MetaNetX MNXR28724.
- Glycerol 3-phosphate + H+ + fa3coa,Iso-C15:0 CoA Isopentadecanoyl-CoA => 1-isopentadecanoyl-sn-glycerol 3-phosphate (13-methyl-tetradecanoyl, iso-C15) + CoA in the cytosol. isopentadecanoyl-glycerol-3-phosphate O-acyltransferase (EC 2.3.1.15), encoded by CN46_RS07290 and CN46_RS05975. MetaNetX MNXR28665.
- 1-isopentadecanoyl-sn-glycerol 3-phosphate (13-methyl-tetradecanoyl, iso-C15) + fa3coa,Iso-C15:0 CoA Isopentadecanoyl-CoA => CoA + H+ + 1,2-diisopentadecanoyl-sn-glycerol 3-phosphate (13-methyl-tetradecanoyl, iso-C15) in the cytosol. isopentadecanoyl-1-acylglycerol-3-phosphate O-acyltransferase (EC 2.3.1.51), encoded by CN46_RS10950. MetaNetX MNXR28674.
- CTP + H+ + 1,2-diisopentadecanoyl-sn-glycerol 3-phosphate (13-methyl-tetradecanoyl, iso-C15) => CDP-1,2-diisopentadecanoylglycerol (13-methyl-tetradecanoyl, iso-C15) + Diphosphate in the cytosol. isopentadecanoyl-phosphatidate cytidylyltransferase (EC 2.7.7.41), encoded by CN46_RS04480. MetaNetX MNXR80504.
- CDP-1,2-diisopentadecanoylglycerol (13-methyl-tetradecanoyl, iso-C15) + Glycerol 3-phosphate => CMP + H+ + Phosphatidylglycerophosphate (13-methyltetradecanoyl, iso-C15) in the cytosol. isopentadecanoyl-CDPdiacylglycerolsn-glycerol-3-phosphate 3-phosphatidyltransferase (EC 2.7.8.5), encoded by CN46_RS13970. MetaNetX MNXR28719.
- H2O + Phosphatidylglycerophosphate (13-methyltetradecanoyl, iso-C15) => Phosphatidylglycerol (13-methyltetradecanoyl, iso-C15) + phosphate in the cytosol. isopentadecanoyl-Phosphatidylglycerophosphate phosphohydrolase (EC 3.1.3.27), encoded by CN46_RS12510. MetaNetX MNXR28725.
- Glycerol 3-phosphate + H+ + fa6coa,Iso-C16:0 CoA Isohexadecanoyl-CoA => 1-isohexadecanoyl-sn-glycerol 3-phosphate (14-methyl-pentadecanoyl, iso-C16) + CoA in the cytosol. isohexadecanoyl-glycerol-3-phosphate O-acyltransferase (EC 2.3.1.15), encoded by CN46_RS05975 and CN46_RS07290. MetaNetX MNXR28667.
- 1-isohexadecanoyl-sn-glycerol 3-phosphate (14-methyl-pentadecanoyl, iso-C16) + fa6coa,Iso-C16:0 CoA Isohexadecanoyl-CoA => CoA + H+ + 1,2-diisohexadecanoyl-sn-glycerol 3-phosphate (14-methyl-pentadecanoyl, iso-C16) in the cytosol. isohexadecanoyl-1-acylglycerol-3-phosphate O-acyltransferase (EC 2.3.1.51), encoded by CN46_RS10950. MetaNetX MNXR28676.
- CTP + H+ + 1,2-diisohexadecanoyl-sn-glycerol 3-phosphate (14-methyl-pentadecanoyl, iso-C16) => CDP-1,2-diisohexadecanoylglycerol (14-methyl-pentadecanoyl, iso-C16) + Diphosphate in the cytosol. isohexadecanoyl-phosphatidate cytidylyltransferase (EC 2.7.7.41), encoded by CN46_RS04480. MetaNetX MNXR80506.
- CDP-1,2-diisohexadecanoylglycerol (14-methyl-pentadecanoyl, iso-C16) + Glycerol 3-phosphate => CMP + H+ + Phosphatidylglycerophosphate (14-methylpentadecanoyl, iso-C16) in the cytosol. isohexadecanoyl-CDPdiacylglycerolsn-glycerol-3-phosphate 3-phosphatidyltransferase (EC 2.7.8.5), encoded by CN46_RS13970. MetaNetX MNXR28721.
- H2O + Phosphatidylglycerophosphate (14-methylpentadecanoyl, iso-C16) => Phosphatidylglycerol (14-methylpentadecanoyl, iso-C16) + phosphate in the cytosol. isohexadecanoyl-Phosphatidylglycerophosphate phosphohydrolase (EC 3.1.3.27), encoded by CN46_RS12510. MetaNetX MNXR28727.
- Glycerol 3-phosphate + fa11coa, Iso-C17:0 CoA Isoheptadecanoyl-CoA => 1-isoheptadecanoyl-sn-glycerol 3-phosphate (15-methyl-hexadecanoyl, iso-C17) + CoA in the cytosol. isoheptadecanoyl-glycerol-3-phosphate O-acyltransferase (EC 2.3.1.15), encoded by CN46_RS07290 and CN46_RS05975. MetaNetX MNXR28662.
- 1-isoheptadecanoyl-sn-glycerol 3-phosphate (15-methyl-hexadecanoyl, iso-C17) + fa11coa, Iso-C17:0 CoA Isoheptadecanoyl-CoA => CoA + 1,2-diisoheptadecanoyl-sn-glycerol 3-phosphate (15-methyl-hexadecanoyl, iso-C17) in the cytosol. isoheptadecanoyl-1-acylglycerol-3-phosphate O-acyltransferase (EC 2.3.1.51), encoded by CN46_RS10950. MetaNetX MNXR28672.
- CTP + H+ + 1,2-diisoheptadecanoyl-sn-glycerol 3-phosphate (15-methyl-hexadecanoyl, iso-C17) => CDP-1,2-diisoheptadecanoylglycerol (15-methyl-hexadecanoyl, iso-C17) + Diphosphate in the cytosol. isoheptadecanoyl-phosphatidate cytidylyltransferase (EC 2.7.7.41), encoded by CN46_RS04480. MetaNetX MNXR80501.
- CDP-1,2-diisoheptadecanoylglycerol (15-methyl-hexadecanoyl, iso-C17) + Glycerol 3-phosphate => CMP + H+ + Phosphatidylglycerophosphate (15-methyl-hexadecanoyl, iso-C17) in the cytosol. isoheptadecanoyl-CDPdiacylglycerolsn-glycerol-3-phosphate 3-phosphatidyltransferase (EC 2.7.8.5), encoded by CN46_RS13970. MetaNetX MNXR28716.
- H2O + Phosphatidylglycerophosphate (15-methyl-hexadecanoyl, iso-C17) => Phosphatidylglycerol (15-methyl-hexadecanoyl, iso-C17) + phosphate in the cytosol. isoheptadecanoyl-Phosphatidylglycerophosphate phosphohydrolase (EC 3.1.3.27), encoded by CN46_RS12510. MetaNetX MNXR28722.
- CDP-1,2-diisoheptadecanoylglycerol (15-methyl-hexadecanoyl, iso-C17) + L-serine => CMP + H+ + Phosphatidylserine (15-methyl-hexadecanoyl, iso-C17) in the cytosol. isoheptadecanoyl-CDPdiacylglycerol-serine O-phosphatidyltransferase (EC 2.7.8.8), no gene assigned. MetaNetX MNXR28683.
- H+ + Phosphatidylserine (15-methyl-hexadecanoyl, iso-C17) => CO2 + Phosphatidylethanolamine (15-methyl-hexadecanoyl, iso-C17) in the cytosol. isoheptadecanoyl-phosphatidylserine decarboxylase (EC 4.1.1.65), no gene assigned. MetaNetX MNXR28689.
- H2O + 1,2-diisoheptadecanoyl-sn-glycerol 3-phosphate (15-methyl-hexadecanoyl, iso-C17) => 1,2-Diisoheptadecanoyl-sn-glycerol + phosphate in the cytosol. isoheptadecanoyl-phosphatidic acid phosphatase (EC 3.1.3.4), no gene assigned. MetaNetX MNXR28695.
- 1,2-Diisoheptadecanoyl-sn-glycerol + ATP => ADP + H+ + 1,2-diisoheptadecanoyl-sn-glycerol 3-phosphate (15-methyl-hexadecanoyl, iso-C17) in the cytosol. isoheptadecanoyl-Diacylglycerol kinase (EC 2.7.1.107), encoded by CN46_RS07875. MetaNetX MNXR28710.
- CTP + Glycerol 3-phosphate + H+ => CDPglycerol + Diphosphate in the cytosol. glycerol-3-phosphate cytidylyltransferase (EC 2.7.7.39), no gene assigned. MetaNetX MNXR99874.
- Glycerol 3-phosphate + NAD+ <=> Dihydroxyacetone phosphate + H+ + NADH in the cytosol. Glycerol-3-Phosphate Dehydrogenase (NAD) (EC 1.1.1.94), encoded by CN46_RS13445. MetaNetX MNXR2438.
- Glycerol 3-phosphate + NADP+ => Dihydroxyacetone phosphate + H+ + NADPH in the cytosol. glycerol-3-phosphate dehydrogenase (NADP) (EC 1.1.1.94), encoded by CN46_RS13445. Rhea 11099; KEGG R00844; MetaNetX MNXR99877.
- Glycerol 3-phosphate + O2 => Dihydroxyacetone phosphate + Hydrogen peroxide in the cytosol. glycerol 3 phosphate oxidase (EC 1.1.3.21), encoded by CN46_RS13790. MetaNetX MNXR14674.
- Acetyl-CoA + H2O + 2,3,4,5-Tetrahydrodipicolinate <=> N Acetyl L 2 amino 6 oxopimelate + CoA in the cytosol. apolipoprotein N acyl transferase (EC 2.3.1.-), encoded by CN46_RS13470. MetaNetX MNXR7835.
- 1,2-Diacyl-sn-glycerol (didodecanoyl, n-C12:0) + ATP => ADP + H+ + 1,2-didodecanoyl-sn-glycerol 3-phosphate in the cytosol. diacylglycerol kinase (n-C12:0) (EC 2.7.1.107), encoded by CN46_RS07875. MetaNetX MNXR94179.
- 1,2-Diacyl-sn-glycerol (ditetradecanoyl, n-C14:0) + ATP => ADP + H+ + 1,2-ditetradecanoyl-sn-glycerol 3-phosphate in the cytosol. diacylglycerol kinase (n-C14:0) (EC 2.7.1.107), encoded by CN46_RS07875. MetaNetX MNXR94180.
- 1,2-Diacyl-sn-glycerol (ditetradec-7-enoyl, n-C14:1) + ATP => ADP + H+ + 1,2-ditetradec-7-enoyl-sn-glycerol 3-phosphate in the cytosol. diacylglycerol kinase (n-C14:1) (EC 2.7.1.107), encoded by CN46_RS07875. MetaNetX MNXR94181.
- 1,2-Diacyl-sn-glycerol (dihexadecanoyl, n-C16:0) + ATP => ADP + H+ + 1,2-dihexadecanoyl-sn-glycerol 3-phosphate in the cytosol. diacylglycerol kinase (n-C16:0) (EC 2.7.1.107), encoded by CN46_RS07875. MetaNetX MNXR82117.
- 1,2-Diacyl-sn-glycerol (dihexadec-9-enoyl, n-C16:1) + ATP => ADP + H+ + 1,2-dihexadec-9-enoyl-sn-glycerol 3-phosphate in the cytosol. diacylglycerol kinase (n-C16:1) (EC 2.7.1.107), encoded by CN46_RS07875. MetaNetX MNXR94182.
- 1,2-Diacyl-sn-glycerol (dioctadec-11-enoyl, n-C18:1) + ATP => ADP + H+ + 1,2-dioctadec-11-enoyl-sn-glycerol 3-phosphate in the cytosol. diacylglycerol kinase (n-C18:1) (EC 2.7.1.107), encoded by CN46_RS07875. MetaNetX MNXR94184.
- sn-Glycero-3-phosphocholine + H2O => Choline + Glycerol 3-phosphate + H+ in the cytosol. Glycerophosphodiester Phosphodiesterase (Glycerophosphocholine) (EC 3.1.4.2, 3.1.4.46), encoded by CN46_RS12565 or CN46_RS07995. Rhea 16064; KEGG R01030; MetaNetX MNXR100410.
- sn-Glycero-3-phosphoethanolamine + H2O => Ethanolamine + Glycerol 3-phosphate + H+ in the cytosol. Glycerophosphodiester phosphodiesterase (Glycerophosphoethanolamine) (EC 3.1.4.46), encoded by CN46_RS12565 or CN46_RS07995. MetaNetX MNXR2803.
- Glycerophosphoglycerol + H2O => Glycerol 3-phosphate + Glycerol + H+ in the cytosol. Glycerophosphodiester phosphodiesterase (Glycerophosphoglycerol) (EC 3.1.4.46), encoded by CN46_RS07995 or CN46_RS12565. MetaNetX MNXR69183.
- 1,2-Dianteisopentadecanoyl-sn-glycerol + ATP => ADP + H+ + 1,2-dianteisopentadecanoyl-sn-glycerol 3-phosphate (12-methyl-tetradecanoyl, anteiso-C15) in the cytosol. anteisopentadecanoyl-Diacylglycerol kinase (EC 2.7.1.107), encoded by CN46_RS07875. MetaNetX MNXR28714.
- 1,2-Diisohexadecanoyl-sn-glycerol + ATP => ADP + H+ + 1,2-diisohexadecanoyl-sn-glycerol 3-phosphate (14-methyl-pentadecanoyl, iso-C16) in the cytosol. isohexadecanoyl-Diacylglycerol kinase (EC 2.7.1.107), encoded by CN46_RS07875. MetaNetX MNXR28715.
- 1,2-Diisopentadecanoyl-sn-glycerol + ATP => ADP + H+ + 1,2-diisopentadecanoyl-sn-glycerol 3-phosphate (13-methyl-tetradecanoyl, iso-C15) in the cytosol. isopentadecanoyl-Diacylglycerol kinase (EC 2.7.1.107), encoded by CN46_RS07875. MetaNetX MNXR28713.
- 1,2-Diisotetradecanoyl-sn-glycerol + ATP => ADP + H+ + 1,2-diisotetradecanoyl-sn-glycerol 3-phosphate (12-methyl-tridecanoyl, iso-C14) in the cytosol. isotetradecanoyl-Diacylglycerol kinase (EC 2.7.1.107), encoded by CN46_RS07875. MetaNetX MNXR28712.

Subsystem: Glycerophospholipid metabolism